Terpenoid backbone biosynthesis in an organism or community that the file does not name
Subsystem of GFM_MEintmetabat2297_SEED_model (celawson87/reverseEcology), a genome-scale metabolic model of an organism or community that the file does not name. It holds 7 reactions and 4 genes.
The model file names no subsystems; reactions are grouped by the subsystem or pathway that their identifiers have in BiGG, VMH, KEGG or MetaCyc, so a group may be only a fragment of its pathway.

1. ATP: 4-(Cytidine 5'-diphospho)-2-C-methyl-D-erythritol, EC 2.7.1.148
   4--cytidine5-diphospho-2-C-methyl-D-erythritol + ATP <=> 2-phospho-4--cytidine5-diphospho-2-C-methyl-D-erythritol + ADP  (cytosol_0)
   Genes: kb|g.236106.CDS.117

2. isopentenyl-diphosphate:NAD(P)+ oxidoreductase, EC 1.17.1.2
   H+ + 1-Hydroxy-2-methyl-2-butenyl 4-diphosphate + NADPH => Isopentenyldiphosphate + NADP + H2O  (cytosol_0)
   Genes: kb|g.236106.CDS.85

3. di-trans,poly-cis-Decaprenyl-diphosphate:isopentenyl-diphosphate, EC 2.5.1.31
   7 Isopentenyldiphosphate + trans,trans,cis-Geranylgeranyl diphosphate => Bactoprenyl diphosphate + 7 PPi  (cytosol_0)
   Genes: kb|g.236106.CDS.1096

4. dimethyallyl diphosphate:NADP+ oxidoreductase, EC 1.17.1.2
   H+ + 1-Hydroxy-2-methyl-2-butenyl 4-diphosphate + NADPH => NADP + H2O + DMAPP  (cytosol_0)
   Genes: kb|g.236106.CDS.85

5. 1-Deoxy-D-xylulose-5-phosphate isomeroreductase, EC 1.1.1.267
   NADP + 2-C-methyl-D-erythritol4-phosphate <=> H+ + 1-deoxy-D-xylulose5-phosphate + NADPH  (cytosol_0)
   Genes: kb|g.236106.CDS.959

6. 1-hydroxy-2-methyl-2-(E)-butenyl 4-diphosphate reductase (ipdp), EC 1.17.1.2
   H+ + NADH + 1-Hydroxy-2-methyl-2-butenyl 4-diphosphate => Isopentenyldiphosphate + H2O + NAD  (cytosol_0)
   Genes: kb|g.236106.CDS.85

7. 1-hydroxy-2-methyl-2-(E)-butenyl 4-diphosphate reductase (dmpp), EC 1.17.1.2
   H+ + NADH + 1-Hydroxy-2-methyl-2-butenyl 4-diphosphate => H2O + NAD + DMAPP  (cytosol_0)
   Genes: kb|g.236106.CDS.85